Starch and sucrose metabolism in Chlamydia trachomatis F/SW4
Subsystem of Path2Models BMID000000142447, a genome-scale metabolic model of Chlamydia trachomatis F/SW4. It holds 9 reactions and 10 genes.
The model assigns no subsystems; reactions are grouped by the KEGG pathway of their KEGG reaction, so a group may be only a fragment of its pathway. Arrows are two-way because the pipeline did not curate directions.

1. alpha-D-Glucose 6-phosphate ketol-isomerase, EC 5.3.1.9
   beta-D-fructofuranose 6-phosphate(2-) <-> alpha-D-glucose 6-phosphate(2-)  (intracellular)
   Genes: FSW4_3831 or MetaCyc_GJU4_399_MONOMER

2. alpha-D-Glucose 1-phosphate 1,6-phosphomutase, EC 5.4.2.10, 5.4.2.2, 5.4.2.5, 5.4.2.6, 5.4.2.8
   alpha-D-glucose 6-phosphate(2-) <-> alpha-D-glucose 1-phosphate(2-)  (intracellular)
   Genes: MetaCyc_GJU4_309_MONOMER

3. ATP:alpha-D-glucose-1-phosphate adenylyltransferase, EC 2.7.7.27
   H(+) + ATP + alpha-D-glucose 1-phosphate(2-) <-> diphosphate(3-) + ADP-D-glucose  (intracellular)
   Genes: FSW4_4981 or MetaCyc_GJU4_519_MONOMER

4. ADP-glucose:1,4-alpha-D-glucan 4-alpha-D-glucosyltransferase, EC 2.4.1.21
   linear maltodextrin + ADP <-> ADP-D-glucose + linear maltodextrin  (intracellular)
   Genes: FSW4_8111

5. 1,4-alpha-D-Glucan:1,4-alpha-D-glucan 6-alpha-D-(1,4-alpha-D-glucano)-transferase, EC 2.4.1.18
   linear maltodextrin <-> starch  (intracellular)
   Genes: FSW4_8821

6. 1,4-alpha-D-Glucan:orthophosphate alpha-D-glucosyltransferase, EC 2.4.1.1
   linear maltodextrin + alpha-D-glucose 1-phosphate(2-) <-> starch + phosphate  (intracellular)
   Genes: FSW4_2501

7. R09995
   alpha,alpha-trehalose <-> starch  (intracellular)
   Genes: FSW4_0431

8. 1,4-alpha-D-Glucan:1,4-alpha-D-glucan 4-alpha-D-glycosyltransferase, EC 2.4.1.25
   maltose <-> D-glucopyranose + linear maltodextrin  (intracellular)
   Genes: FSW4_0881

9. maltose glucohydrolase, EC 3.2.1.20
   maltose + H2O <-> 2 alpha-D-glucose  (intracellular)
   Genes: FSW4_0881

Genes: FSW4_3831, MetaCyc_GJU4_399_MONOMER, FSW4_4981, MetaCyc_GJU4_519_MONOMER, FSW4_8821, FSW4_2501, FSW4_0881, FSW4_8111, FSW4_0431, MetaCyc_GJU4_309_MONOMER